A KEGG organism pathway
Organism: Ensifer adhaerens Casida A (Prokaryotes > Bacteria > Alphaproteobacteria > Ensifer)
Derived from the reference map by orthology, which does not show that the pathway is active here.

## Interactions and regulation (reference wiring, genes placed by orthology)
- FA04_17920 [ptsH] activates FA04_17925 [manXa] by phosphorylation.
- FA04_17925 [manXa] is linked to D-Mannose 6-phosphate (relation type not given).
- D-Mannose is linked to FA04_17925 [manXa] (relation type not given).
- Nitrogen is linked to FA04_00090 [ptsN] (relation type not given).

## Genes
- FA04_17920: phosphate ABC transporter permease [K02784]
- FA04_17925: PTS fructose transporter subunit IIA [K02793; EC 2.7.1.191]
- FA04_13590: phosphoenolpyruvate--protein phosphotransferase [K08484; EC 2.7.3.9]
- FA04_00090: PTS IIA-like nitrogen-regulatory protein PtsN [K02806; EC 2.7.1.-]

The pathway described above: Phosphotransferase system (PTS) - Ensifer adhaerens Casida A
KEGG pathway eah02060
Class: Environmental Information Processing > Membrane transport

The phosphoenolpyruvate (PEP)-dependent phosphotransferase system (PTS) is a major mechanism used by bacteria for uptake of carbohydrates, particularly hexoses, hexitols, and disaccharides, where the source of energy is from PEP. The PTS consists of two general components, enzyme I (EI) and histidine phosphocarrier protein (HPr), and of membrane-bound sugar specific permeases (enzymes II). Each enzyme II (EII) complex consists of one or two hydrophobic integral membrane domains (domains C and D) and two hydrophilic domains (domains A and B). EII complexes may exist as distinct proteins or as a single multidomain protein. The PTS catalyzes the uptake of carbohydrates and their conversion into their respective phosphoesters during transport. There are four successive phosphoryl transfers in the PTS. Initial autophosphorylation of EI, using PEP as a substrate, is followed by transfer of the phosphoryl group from EI to HPr. EIIA catalyzes the self-phosphoryl transfer from HPr after which the phosphoryl group is transferred to histidine or cysteine residues of EIIB. The sugar is transported through the membrane-bound EIIC and is phosphorylated by the appropriate sugar-specific EIIB.
